A KEGG organism pathway
Organism: Jeotgalibacillus sp. 10bf12
Projected from a reference pathway through KEGG orthologs, so not all of it need apply to this organism.
Only part of this genome's gene assignments is listed here.

Reactions:
- Acetyl-[acyl-carrier protein] + Malonyl-[acyl-carrier protein] => Acetoacetyl-[acp]. Acetyl-[acyl-carrier protein] + Malonyl-[acyl-carrier protein] <=> Acetoacetyl-[acp] + CO2 + Acyl-carrier protein (R04355, EC 2.3.1.179). Catalysed by 3-oxoacyl-[acyl-carrier-protein] synthase II: fabF (DH10bf12_10550).
- Butyryl-[acp] + Malonyl-[acyl-carrier protein] => 3-Oxohexanoyl-[acp]. Butyryl-[acp] + Malonyl-[acyl-carrier protein] <=> 3-Oxohexanoyl-[acp] + CO2 + Acyl-carrier protein (R04952, EC 2.3.1.179). Catalysed by 3-oxoacyl-[acyl-carrier-protein] synthase II: fabF.
- Hexanoyl-[acp] + Malonyl-[acyl-carrier protein] => 3-Oxooctanoyl-[acp]. Hexanoyl-[acp] + Malonyl-[acyl-carrier protein] <=> 3-Oxooctanoyl-[acp] + CO2 + Acyl-carrier protein (R04957, EC 2.3.1.179). Catalysed by 3-oxoacyl-[acyl-carrier-protein] synthase II: fabF.
- Octanoyl-[acp] + Malonyl-[acyl-carrier protein] => 3-Oxodecanoyl-[acp]. Octanoyl-[acp] + Malonyl-[acyl-carrier protein] <=> 3-Oxodecanoyl-[acp] + CO2 + Acyl-carrier protein (R04960, EC 2.3.1.179). Catalysed by 3-oxoacyl-[acyl-carrier-protein] synthase II: fabF.
- Decanoyl-[acp] + Malonyl-[acyl-carrier protein] => 3-Oxododecanoyl-[acp]. Decanoyl-[acp] + Malonyl-[acyl-carrier protein] <=> 3-Oxododecanoyl-[acp] + CO2 + Acyl-carrier protein (R04963, EC 2.3.1.179). Catalysed by 3-oxoacyl-[acyl-carrier-protein] synthase II: fabF.
- Dodecanoyl-[acyl-carrier protein] + Malonyl-[acyl-carrier protein] => 3-Oxotetradecanoyl-[acp]. Dodecanoyl-[acyl-carrier protein] + Malonyl-[acyl-carrier protein] <=> 3-Oxotetradecanoyl-[acp] + CO2 + Acyl-carrier protein (R04726, EC 2.3.1.179). Catalysed by 3-oxoacyl-[acyl-carrier-protein] synthase II: fabF.
- Tetradecanoyl-[acp] + Malonyl-[acyl-carrier protein] => 3-Oxohexadecanoyl-[acp]. Tetradecanoyl-[acp] + Malonyl-[acyl-carrier protein] <=> 3-Oxohexadecanoyl-[acp] + CO2 + Acyl-carrier protein (R04968, EC 2.3.1.179). Catalysed by 3-oxoacyl-[acyl-carrier-protein] synthase II: fabF.
- Hexadecanoyl-[acp] => 3-Oxostearoyl-[acp]. Hexadecanoyl-[acp] + Malonyl-[acyl-carrier protein] <=> 3-Oxostearoyl-[acp] + Acyl-carrier protein + CO2 (R07762, EC 2.3.1.179). Catalysed by 3-oxoacyl-[acyl-carrier-protein] synthase II: fabF.

Name of this pathway: Fatty acid metabolism - Jeotgalibacillus sp. 10bf12
KEGG pathway jeb01212
Class: Pathway map
